A KEGG organism pathway
Organism: Bacillus amyloliquefaciens LL3 (Prokaryotes > Bacteria > Bacilli > Bacillus)
The steps and any description are KEGG's general ones. This genome's genes are matched to them by orthology.

## Reaction sequence 1
Step 1: GTP => 2,5-Diamino-6-(5-phospho-D-ribosylamino)pyrimidin-4(3H)-one. GTP + 4 H2O <=> Formate + 2,5-Diamino-6-(5-phospho-D-ribosylamino)pyrimidin-4(3H)-one + 2 Orthophosphate (R00425, EC 3.5.4.25). Catalysed by 3,4-dihydroxy 2-butanone 4-phosphate synthase / GTP cyclohydrolase II: ribA (LL3_02510).
Step 2: 2,5-Diamino-6-(5-phospho-D-ribosylamino)pyrimidin-4(3H)-one => 5-Amino-6-(5'-phosphoribosylamino)uracil. 2,5-Diamino-6-(5-phospho-D-ribosylamino)pyrimidin-4(3H)-one + H2O <=> 5-Amino-6-(5'-phosphoribosylamino)uracil + Ammonia (R03459, EC 3.5.4.26). Catalysed by diaminohydroxyphosphoribosylaminopyrimidine deaminase / 5-amino-6-(5-phosphoribosylamino)uracil reductase: ribD (LL3_02512).
Step 3: 5-Amino-6-(5'-phosphoribosylamino)uracil => 5-Amino-6-(5'-phospho-D-ribitylamino)uracil. 5-Amino-6-(5'-phospho-D-ribitylamino)uracil + NADP+ <=> 5-Amino-6-(5'-phosphoribosylamino)uracil + NADPH + H+ (R03458, EC 1.1.1.193). Catalysed by diaminohydroxyphosphoribosylaminopyrimidine deaminase / 5-amino-6-(5-phosphoribosylamino)uracil reductase: ribD.
Step 4: 5-Amino-6-(5'-phospho-D-ribitylamino)uracil => 5-Amino-6-(1-D-ribitylamino)uracil. 5-Amino-6-(5'-phospho-D-ribitylamino)uracil + H2O <=> 5-Amino-6-(1-D-ribitylamino)uracil + Orthophosphate (R07280, EC 3.1.3.104). Catalysed by 5-amino-6-(5-phospho-D-ribitylamino)uracil phosphatase: ycsE (LL3_00387), yitU (LL3_01192), ywtE (LL3_03721).
Step 5: New starting compound: D-Ribulose 5-phosphate => L-3,4-Dihydroxybutan-2-one 4-phosphate. D-Ribulose 5-phosphate <=> L-3,4-Dihydroxybutan-2-one 4-phosphate + Formate (R07281, EC 4.1.99.12). Catalysed by 3,4-dihydroxy 2-butanone 4-phosphate synthase / GTP cyclohydrolase II: ribA.
Step 6: 5-Amino-6-(1-D-ribitylamino)uracil + L-3,4-Dihydroxybutan-2-one 4-phosphate => 6,7-Dimethyl-8-(D-ribityl)lumazine. 5-Amino-6-(1-D-ribitylamino)uracil + L-3,4-Dihydroxybutan-2-one 4-phosphate <=> 6,7-Dimethyl-8-(D-ribityl)lumazine + 2 H2O + Orthophosphate (R04457, EC 2.5.1.78). Catalysed by 6,7-dimethyl-8-ribityllumazine synthase: ribH (LL3_02509).
Step 7: 6,7-Dimethyl-8-(D-ribityl)lumazine => Riboflavin. 2 6,7-Dimethyl-8-(D-ribityl)lumazine <=> Riboflavin + 5-Amino-6-(1-D-ribitylamino)uracil (R00066, EC 2.5.1.9). Catalysed by riboflavin synthase: ribE (LL3_02511).
Step 8: Riboflavin => FMN. ATP + Riboflavin <=> ADP + FMN (R00549, EC 2.7.1.26). Catalysed by riboflavin kinase / FMN adenylyltransferase: ribC (LL3_01827).
Step 9: FMN => FAD. ATP + FMN <=> Diphosphate + FAD (R00161, EC 2.7.7.2). Catalysed by riboflavin kinase / FMN adenylyltransferase: ribC.

## Further reactions
- FMN => Reduced FMN. Reduced FMN + NAD+ <=> FMN + NADH + H+ (R05705, EC 1.5.1.39). Catalysed by FMN reductase [NAD(P)H]: ycnD (LL3_00369).
- Dimethylallyl phosphate + Reduced FMN => Prenylated FMNH2. Dimethylallyl phosphate + Reduced FMN <=> Prenylated FMNH2 + Orthophosphate (R11225, EC 2.5.1.129). Catalysed by flavin prenyltransferase: bsdB (LL3_00333).
- FMN => Reduced FMN. Reduced FMN + NADP+ <=> FMN + NADPH + H+ (R05706, EC 1.5.1.38, 1.5.1.39). Catalysed by FMN reductase (NADPH): nfrA (LL3_03957); FMN reductase [NAD(P)H]: ycnD.
- Dimethylallyl diphosphate => Dimethylallyl phosphate. Dimethylallyl diphosphate + H2O <=> Dimethylallyl phosphate + Orthophosphate (R12896, EC 3.6.1.-). Catalysed by ADP-ribose diphosphatase: nudF (LL3_02547).
- Prenol => Dimethylallyl phosphate. Prenol + ATP <=> Dimethylallyl phosphate + ADP (R12897, EC 2.7.1.-). Catalysed by hydroxyethylthiazole kinase: thiM (LL3_03980).

This pathway is Riboflavin metabolism - Bacillus amyloliquefaciens LL3.
KEGG pathway bql00740
Class: Metabolism > Metabolism of cofactors and vitamins

## Modules complete in this genome
- Riboflavin biosynthesis, plants and bacteria, GTP => riboflavin/FMN/FAD (M00125)
